One subsystem of Path2Models BMID000000142222, a genome-scale metabolic model of Solitalea canadensis (strain ATCC 29591 / DSM 3403 / NBRC 15130 / NCIMB 12057 / USAM 9D): 3 reactions and 2 genes.
The model assigns no subsystems; reactions are grouped by the KEGG pathway of their KEGG reaction, so a group may be only a fragment of its pathway. Arrows are two-way because the pipeline did not curate directions.

- H(+) + 4-maleylacetoacetate <-> homogentisate + dioxygen in the intracellular. Homogentisate:oxygen 1,2-oxidoreductase (decyclizing) (EC 1.13.11.5), encoded by Solca_0364.
- H(+) + H2O + 2-phenylacetamide <-> H(+) + NH4(+) + phenylacetate in the intracellular. 2-phenylacetamide amidohydrolase (EC 3.5.1.4), encoded by Solca_2690.
- H2O + acrylamide <-> acrylate + NH4(+) in the intracellular. R05551 (EC 3.5.1.4, 3.5.1.49), encoded by Solca_2690.

Genes: Solca_0364, Solca_2690

Subsystem: Styrene degradation